# De Novo Triacylglycerol Biosynthesis TG(10:0/i-21:0/21:0) (SMP0159020)

Organism: Bos taurus
Category: Metabolite Pathway / Metabolic
Propagated by homology from SMP0032332

## Summary
A triglyceride (TG, triacylglycerol, TAG, or triacylglyceride) is an ester derived from glycerol and three fatty acids. Triglycerides are the main constituents of body fat in humans and other animals, as well as vegetable fat. They are also present in the blood to enable the bidirectional transference of adipose fat and blood glucose from the liver, and are a major component of human skin oils. (Wikipedia) De novo biosynthesis of triglycerides is also known as the phosphatidic acid pathway, and it is mainly associated with the liver and adipose tissue. All membrane-localized enzymes are coloured dark green in the image. First, dihydroxyacetone phosphate (or glycerone phosphate) from glycolysis is used by the cytosolic enzyme glycerol-3-phosphate dehydrogenase [NAD(+)] to synthesize sn-glycerol 3-phosphate. Second, the mitochondrial outer membrane enzyme glycerol-3-phosphate acyltransferase esterifies an acyl-group to the sn-1 position of sn-glycerol 3-phosphate to form 1-acyl-sn-glycerol 3-phosphate (lysophosphatidic acid or LPA). The next three steps are localized to the endoplasmic reticulum membrane. The enzyme 1-acyl-sn-glycerol-3-phosphate acyltransferase converts LPA into phosphatidic acid (1,2-diacyl-sn-glycerol 3-phosphate) by esterifying an acyl-group to the sn-2 position of the glycerol backbone. Next, magnesium-dependent phosphatidate phosphatase catalyzes the conversion of phosphatidic acid into diacylglycerol. Last, the enzyme diacylglycerol O-acyltransferase synthesizes triacylglycerol from diacylglycerol and a fatty acyl-CoA.

## Reactions among these elements
1. Dihydroxyacetone phosphate + NADH => Glycerol 3-phosphate + NAD; catalyst: Glycerol-3-phosphate dehydrogenase [NAD(+)], cytoplasmic (GPD1)
2. Decanoyl-CoA + Glycerol 3-phosphate => Coenzyme A + LysoPA(10:0/0:0); catalyst: Glycerol-3-phosphate acyltransferase (GNPAT), glycerol-3-phosphate acyltransferase
3. LysoPA(10:0/0:0) + Isoheneicosanoyl-CoA => Coenzyme A + PA(10:0/i-21:0); catalyst: 1-Acyl-sn-glycerol-3-phosphate acyltransferase (AGPAT1)
4. PA(10:0/i-21:0) + Water => DG(10:0/i-21:0/0:0) + Phosphate; catalyst: Phosphatidate phosphatase
5. DG(10:0/i-21:0/0:0) + Heneicosanoyl-CoA => TG(10:0/i-21:0/21:0) + Coenzyme A; catalyst: Diacylglycerol O-acyltransferase

## Proteins
Glycerol-3-phosphate dehydrogenase [NAD(+)], cytoplasmic (GPD1, Q5EA88)

## Metabolites
Coenzyme A; Decanoyl-CoA; DG(10:0/i-21:0/0:0); Dihydroxyacetone phosphate; Glycerol 3-phosphate; Heneicosanoyl-CoA; Hydrogen Ion; Isoheneicosanoyl-CoA; LysoPA(10:0/0:0); NAD; NADH; PA(10:0/i-21:0); Phosphate; TG(10:0/i-21:0/21:0); Water

## References
PMID 16305752, PMID 16276094, PMID 11860120, PMID 19393038, PMID 11827942, PMID 12077321